Cardiolipin Biosynthesis CL(a-13:0/14:0/i-19:0/20:0) (SMP0309681)

Organism: Mus musculus
Category: Metabolite Pathway / Metabolic

Description:
Cardiolipin (CL) is an important component of the inner mitochondrial membrane where it constitutes about 20% of the total lipid composition. It is essential for the optimal function of numerous enzymes that are involved in mitochondrial energy metabolism (Wikipedia). Cardiolipin biosynthesis occurs mainly in the mitochondria, but there also exists an alternative synthesis route for CDP-diacylglycerol that takes place in the endoplasmic reticulum. This second route may supplement this pathway. All membrane-localized enzymes are coloured dark green in the image. First, dihydroxyacetone phosphate (or glycerone phosphate) from glycolysis is used by the cytosolic enzyme glycerol-3-phosphate dehydrogenase [NAD(+)] to synthesize sn-glycerol 3-phosphate. Second, the mitochondrial outer membrane enzyme glycerol-3-phosphate acyltransferase esterifies an acyl-group to the sn-1 position of sn-glycerol 3-phosphate to form 1-acyl-sn-glycerol 3-phosphate (lysophosphatidic acid or LPA). Third, the enzyme 1-acyl-sn-glycerol-3-phosphate acyltransferase converts LPA into phosphatidic acid (PA or 1,2-diacyl-sn-glycerol 3-phosphate) by esterifying an acyl-group to the sn-2 position of the glycerol backbone. PA is then transferred to the inner mitochondrial membrane to continue cardiolipin synthesis. Fourth, magnesium-dependent phosphatidate cytidylyltransferase catalyzes the conversion of PA into CDP-diacylglycerol. Fifth, CDP-diacylglycerol--glycerol-3-phosphate 3-phosphatidyltransferase synthesizes phosphatidylglycerophosphate (PGP). Sixth, phosphatidylglycerophosphatase and protein-tyrosine phosphatase dephosphorylates PGP to form phosphatidylglycerol (PG). Last, cardiolipin synthase catalyzes the synthesis of cardiolipin by transferring a phosphatidyl group from a second CDP-diacylglycerol to PG. It requires a divalent metal cation cofactor.

Reactions among these elements:
1. Dihydroxyacetone phosphate + NADH => Glycerol 3-phosphate + NAD; catalysed by Glycerol-3-phosphate dehydrogenase [NAD(+)], cytoplasmic (Gpd1)
2. Anteisotridecanoyl-CoA + Glycerol 3-phosphate => Coenzyme A + LysoPA(a-13:0/0:0); catalysed by Glycerol-3-phosphate acyltransferase

Proteins:
Glycerol-3-phosphate dehydrogenase [NAD(+)], cytoplasmic (Gpd1, P13707); Glycerol-3-phosphate dehydrogenase [NAD(+)], cytoplasmic (Gpd1, Q5DTS5); 1-Acyl-sn-glycerol-3-phosphate acyltransferase epsilon (Agpat5, Q9D1E8); 1-acyl-sn-glycerol-3-phosphate acyltransferase epsilon (Agpat5, Q8CGN6); Phosphatidate cytidylyltransferase 2 (Cds2, Q99L43); Phosphatidate cytidylyltransferase 2 (Cds2, Q6NSU1); CDP-diacylglycerol--glycerol-3-phosphate 3-phosphatidyltransferase, mitochondrial (Pgs1, Q8BHF7); CDP-diacylglycerol--glycerol-3-phosphate 3-phosphatidyltransferase, mitochondrial (Pgs1, Q8R4R7); Phosphatidylglycerophosphatase and protein-tyrosine phosphatase 1 (Ptpmt1, Q66GT5); Phosphatidylglycerophosphatase and protein-tyrosine phosphatase 1 (Ptpmt1, Q9D622); Glycerol-3-phosphate acyltransferase; Cardiolipin synthase

Genes in the diagram:
Gpam, Crls1

Metabolites:
Anteisotridecanoyl-CoA; Coenzyme A; Cytidine monophosphate; Cytidine triphosphate; Dihydroxyacetone phosphate; Glycerol 3-phosphate; Hydrogen Ion; LysoPA(a-13:0/0:0); NAD; NADH; PG(16:0/16:0); Phosphate; Pyrophosphate; Tetradecanoyl-CoA ; Water

References:
PMID 3027100, PMID 3755721, PMID 3015943, PMID 1721057, PMID 16682971, PMID 16141072